# Fatty acid biosynthesis - Butyrate-producing bacterium SM4/1
KEGG pathway bprm00061
Organism: Butyrate-producing bacterium SM4/1 (Prokaryotes > Bacteria > Clostridia > unclassified Eubacteriales)
Derived from the reference map by orthology, which does not show that the pathway is active here.
Only part of this genome's gene assignments is listed here.
Class: Metabolism > Lipid metabolism

[Fatty acid biosynthesis, elongation (module M00083, complete in this genome)]
Step 1: Acetyl-[acyl-carrier protein] + Malonyl-[acyl-carrier protein] => Acetoacetyl-[acp]. Acetyl-[acyl-carrier protein] + Malonyl-[acyl-carrier protein] <=> Acetoacetyl-[acp] + CO2 + Acyl-carrier protein (R04355, EC 2.3.1.179). Catalysed by 3-oxoacyl-[acyl-carrier-protein] synthase II: CL3_09790.
Step 2: Acetoacetyl-[acp] <=> (3R)-3-Hydroxybutanoyl-[acyl-carrier protein]. Reaction R04533.
Step 3: (3R)-3-Hydroxybutanoyl-[acyl-carrier protein] <=> But-2-enoyl-[acyl-carrier protein]. (3R)-3-Hydroxybutanoyl-[acyl-carrier protein] <=> But-2-enoyl-[acyl-carrier protein] + H2O (R04428, EC 4.2.1.59). Catalysed by 3-hydroxyacyl-[acyl-carrier-protein] dehydratase: CL3_09810.
Step 4: But-2-enoyl-[acyl-carrier protein] <=> Butyryl-[acp]. Butyryl-[acp] + NAD+ <=> But-2-enoyl-[acyl-carrier protein] + NADH + H+ (R04429, EC 1.3.1.9). Catalysed by enoyl-[acyl-carrier protein] reductase II: CL3_09750.
Step 5: Butyryl-[acp] + Malonyl-[acyl-carrier protein] => 3-Oxohexanoyl-[acp]. Butyryl-[acp] + Malonyl-[acyl-carrier protein] <=> 3-Oxohexanoyl-[acp] + CO2 + Acyl-carrier protein (R04952, EC 2.3.1.179). Catalysed by 3-oxoacyl-[acyl-carrier-protein] synthase II: CL3_09790.
Step 6: 3-Oxohexanoyl-[acp] <=> (3R)-3-Hydroxyhexanoyl-[acyl-carrier protein]. Reaction R04953.
Step 7: (3R)-3-Hydroxyhexanoyl-[acyl-carrier protein] <=> trans-Hex-2-enoyl-[acp]. (3R)-3-Hydroxyhexanoyl-[acyl-carrier protein] <=> trans-Hex-2-enoyl-[acp] + H2O (R04954, EC 4.2.1.59). Catalysed by 3-hydroxyacyl-[acyl-carrier-protein] dehydratase: CL3_09810.
Step 8: trans-Hex-2-enoyl-[acp] <=> Hexanoyl-[acp]. Hexanoyl-[acp] + NAD+ <=> trans-Hex-2-enoyl-[acp] + NADH + H+ (R04955, EC 1.3.1.9). Catalysed by enoyl-[acyl-carrier protein] reductase II: CL3_09750.
Step 9: Hexanoyl-[acp] + Malonyl-[acyl-carrier protein] => 3-Oxooctanoyl-[acp]. Hexanoyl-[acp] + Malonyl-[acyl-carrier protein] <=> 3-Oxooctanoyl-[acp] + CO2 + Acyl-carrier protein (R04957, EC 2.3.1.179). Catalysed by 3-oxoacyl-[acyl-carrier-protein] synthase II: CL3_09790.
Step 10: 3-Oxooctanoyl-[acp] <=> (3R)-3-Hydroxyoctanoyl-[acyl-carrier protein]. Reaction R04536.
Step 11: (3R)-3-Hydroxyoctanoyl-[acyl-carrier protein] <=> trans-Oct-2-enoyl-[acp]. (3R)-3-Hydroxyoctanoyl-[acyl-carrier protein] <=> trans-Oct-2-enoyl-[acp] + H2O (R04537, EC 4.2.1.59). Catalysed by 3-hydroxyacyl-[acyl-carrier-protein] dehydratase: CL3_09810.
Step 12: trans-Oct-2-enoyl-[acp] <=> Octanoyl-[acp]. Octanoyl-[acp] + NAD+ <=> trans-Oct-2-enoyl-[acp] + NADH + H+ (R04958, EC 1.3.1.9). Catalysed by enoyl-[acyl-carrier protein] reductase II: CL3_09750.
Step 13: Octanoyl-[acp] + Malonyl-[acyl-carrier protein] => 3-Oxodecanoyl-[acp]. Octanoyl-[acp] + Malonyl-[acyl-carrier protein] <=> 3-Oxodecanoyl-[acp] + CO2 + Acyl-carrier protein (R04960, EC 2.3.1.179). Catalysed by 3-oxoacyl-[acyl-carrier-protein] synthase II: CL3_09790.
Step 14: 3-Oxodecanoyl-[acp] <=> (3R)-3-Hydroxydecanoyl-[acyl-carrier protein]. Reaction R04534.
Step 15: (3R)-3-Hydroxydecanoyl-[acyl-carrier protein] <=> trans-Dec-2-enoyl-[acp]. (3R)-3-Hydroxydecanoyl-[acyl-carrier protein] <=> trans-Dec-2-enoyl-[acp] + H2O (R04535, EC 4.2.1.59). Catalysed by 3-hydroxyacyl-[acyl-carrier-protein] dehydratase: CL3_09810.
Step 16: trans-Dec-2-enoyl-[acp] <=> Decanoyl-[acp]. Decanoyl-[acp] + NAD+ <=> trans-Dec-2-enoyl-[acp] + NADH + H+ (R04961, EC 1.3.1.9). Catalysed by enoyl-[acyl-carrier protein] reductase II: CL3_09750.
Step 17: Decanoyl-[acp] + Malonyl-[acyl-carrier protein] => 3-Oxododecanoyl-[acp]. Decanoyl-[acp] + Malonyl-[acyl-carrier protein] <=> 3-Oxododecanoyl-[acp] + CO2 + Acyl-carrier protein (R04963, EC 2.3.1.179). Catalysed by 3-oxoacyl-[acyl-carrier-protein] synthase II: CL3_09790.
Step 18: 3-Oxododecanoyl-[acp] <=> (3R)-3-Hydroxydodecanoyl-[acyl-carrier protein]. Reaction R04964.
Step 19: (3R)-3-Hydroxydodecanoyl-[acyl-carrier protein] <=> trans-Dodec-2-enoyl-[acp]. (3R)-3-Hydroxydodecanoyl-[acyl-carrier protein] <=> trans-Dodec-2-enoyl-[acp] + H2O (R04965, EC 4.2.1.59). Catalysed by 3-hydroxyacyl-[acyl-carrier-protein] dehydratase: CL3_09810.
Step 20: trans-Dodec-2-enoyl-[acp] <=> Dodecanoyl-[acyl-carrier protein]. Dodecanoyl-[acyl-carrier protein] + NAD+ <=> trans-Dodec-2-enoyl-[acp] + NADH + H+ (R04724, EC 1.3.1.9). Catalysed by enoyl-[acyl-carrier protein] reductase II: CL3_09750.
Step 21: Dodecanoyl-[acyl-carrier protein] + Malonyl-[acyl-carrier protein] => 3-Oxotetradecanoyl-[acp]. Dodecanoyl-[acyl-carrier protein] + Malonyl-[acyl-carrier protein] <=> 3-Oxotetradecanoyl-[acp] + CO2 + Acyl-carrier protein (R04726, EC 2.3.1.179). Catalysed by 3-oxoacyl-[acyl-carrier-protein] synthase II: CL3_09790.
Step 22: 3-Oxotetradecanoyl-[acp] <=> (3R)-3-Hydroxytetradecanoyl-[acyl-carrier protein]. Reaction R04566.
Step 23: (3R)-3-Hydroxytetradecanoyl-[acyl-carrier protein] <=> trans-Tetradec-2-enoyl-[acp]. (3R)-3-Hydroxytetradecanoyl-[acyl-carrier protein] <=> trans-Tetradec-2-enoyl-[acp] + H2O (R04568, EC 4.2.1.59). Catalysed by 3-hydroxyacyl-[acyl-carrier-protein] dehydratase: CL3_09810.
Step 24: trans-Tetradec-2-enoyl-[acp] <=> Tetradecanoyl-[acp]. Tetradecanoyl-[acp] + NAD+ <=> trans-Tetradec-2-enoyl-[acp] + NADH + H+ (R04966, EC 1.3.1.9). Catalysed by enoyl-[acyl-carrier protein] reductase II: CL3_09750.
Step 25: Tetradecanoyl-[acp] + Malonyl-[acyl-carrier protein] => 3-Oxohexadecanoyl-[acp]. Tetradecanoyl-[acp] + Malonyl-[acyl-carrier protein] <=> 3-Oxohexadecanoyl-[acp] + CO2 + Acyl-carrier protein (R04968, EC 2.3.1.179). Catalysed by 3-oxoacyl-[acyl-carrier-protein] synthase II: CL3_09790.
Step 26: 3-Oxohexadecanoyl-[acp] <=> (3R)-3-Hydroxypalmitoyl-[acyl-carrier protein]. Reaction R04543.
Step 27: (3R)-3-Hydroxypalmitoyl-[acyl-carrier protein] <=> trans-Hexadec-2-enoyl-[acp]. (3R)-3-Hydroxypalmitoyl-[acyl-carrier protein] <=> trans-Hexadec-2-enoyl-[acp] + H2O (R04544, EC 4.2.1.59). Catalysed by 3-hydroxyacyl-[acyl-carrier-protein] dehydratase: CL3_09810.
Step 28: trans-Hexadec-2-enoyl-[acp] <=> Hexadecanoyl-[acp]. Hexadecanoyl-[acp] + NAD+ <=> trans-Hexadec-2-enoyl-[acp] + NADH + H+ (R04969, EC 1.3.1.9). Catalysed by enoyl-[acyl-carrier protein] reductase II: CL3_09750.

[Further reactions]
* Acetyl-CoA <=> Malonyl-CoA. ATP + Acetyl-CoA + HCO3- <=> ADP + Orthophosphate + Malonyl-CoA (R00742, EC 6.4.1.2). Catalysed by acetyl-CoA carboxylase biotin carboxyl carrier protein: CL3_09800.
* Acyl-[acyl-carrier protein] + Malonyl-[acyl-carrier protein] => 3-Oxoacyl-[acyl-carrier protein]. Acyl-[acyl-carrier protein] + Malonyl-[acyl-carrier protein] <=> 3-Oxoacyl-[acyl-carrier protein] + CO2 + Acyl-carrier protein (R02768, EC 2.3.1.179). Catalysed by 3-oxoacyl-[acyl-carrier-protein] synthase II: CL3_09790.
* (3R)-3-Hydroxyacyl-[acyl-carrier protein] <=> trans-2,3-Dehydroacyl-[acyl-carrier protein]. (3R)-3-Hydroxyacyl-[acyl-carrier protein] <=> trans-2,3-Dehydroacyl-[acyl-carrier protein] + H2O (R10208, EC 4.2.1.59). Catalysed by 3-hydroxyacyl-[acyl-carrier-protein] dehydratase: CL3_09810.
* trans-2,3-Dehydroacyl-[acyl-carrier protein] <=> Acyl-[acyl-carrier protein]. Acyl-[acyl-carrier protein] + NAD+ <=> trans-2,3-Dehydroacyl-[acyl-carrier protein] + NADH + H+ (R01403, EC 1.3.1.9). Catalysed by enoyl-[acyl-carrier protein] reductase II: CL3_09750.
* Hexadecanoyl-[acp] + Malonyl-[acyl-carrier protein] => 3-Oxostearoyl-[acp]. Hexadecanoyl-[acp] + Malonyl-[acyl-carrier protein] <=> 3-Oxostearoyl-[acp] + Acyl-carrier protein + CO2 (R07762, EC 2.3.1.179). Catalysed by 3-oxoacyl-[acyl-carrier-protein] synthase II: CL3_09790.
* (3R)-3-Hydroxyoctadecanoyl-[acyl-carrier protein] <=> (2E)-Octadecenoyl-[acp]. (3R)-3-Hydroxyoctadecanoyl-[acyl-carrier protein] <=> (2E)-Octadecenoyl-[acp] + H2O (R07764, EC 2.3.1.-, 4.2.1.-). Catalysed by 3-hydroxyacyl-[acyl-carrier-protein] dehydratase: CL3_09810.
* (2E)-Octadecenoyl-[acp] <=> Octadecanoyl-[acyl-carrier protein]. (2E)-Octadecenoyl-[acp] + NADH + H+ <=> Octadecanoyl-[acyl-carrier protein] + NAD+ (R07765, EC 1.3.1.9). Catalysed by enoyl-[acyl-carrier protein] reductase II: CL3_09750.

[Modules complete in this genome]
* Fatty acid biosynthesis, elongation (M00083)
